# Cardiolipin Biosynthesis CL(8:0/14:0/i-18:0/22:0) (SMP0674824)

Organism: Rattus norvegicus
Category: Metabolite Pathway / Metabolic
Propagated by homology from SMP0230457

## Description
Cardiolipin (CL) is an important component of the inner mitochondrial membrane where it constitutes about 20% of the total lipid composition. It is essential for the optimal function of numerous enzymes that are involved in mitochondrial energy metabolism (Wikipedia). Cardiolipin biosynthesis occurs mainly in the mitochondria, but there also exists an alternative synthesis route for CDP-diacylglycerol that takes place in the endoplasmic reticulum. This second route may supplement this pathway. All membrane-localized enzymes are coloured dark green in the image. First, dihydroxyacetone phosphate (or glycerone phosphate) from glycolysis is used by the cytosolic enzyme glycerol-3-phosphate dehydrogenase [NAD(+)] to synthesize sn-glycerol 3-phosphate. Second, the mitochondrial outer membrane enzyme glycerol-3-phosphate acyltransferase esterifies an acyl-group to the sn-1 position of sn-glycerol 3-phosphate to form 1-acyl-sn-glycerol 3-phosphate (lysophosphatidic acid or LPA). Third, the enzyme 1-acyl-sn-glycerol-3-phosphate acyltransferase converts LPA into phosphatidic acid (PA or 1,2-diacyl-sn-glycerol 3-phosphate) by esterifying an acyl-group to the sn-2 position of the glycerol backbone. PA is then transferred to the inner mitochondrial membrane to continue cardiolipin synthesis. Fourth, magnesium-dependent phosphatidate cytidylyltransferase catalyzes the conversion of PA into CDP-diacylglycerol. Fifth, CDP-diacylglycerol--glycerol-3-phosphate 3-phosphatidyltransferase synthesizes phosphatidylglycerophosphate (PGP). Sixth, phosphatidylglycerophosphatase and protein-tyrosine phosphatase dephosphorylates PGP to form phosphatidylglycerol (PG). Last, cardiolipin synthase catalyzes the synthesis of cardiolipin by transferring a phosphatidyl group from a second CDP-diacylglycerol to PG. It requires a divalent metal cation cofactor.

## References
PMID 15057822, PMID 22673903, PMID 15489334, PMID 15632090